Nicotinate and nicotinamide metabolism in Saccharomyces cerevisiae S288C
Subsystem of Model Exported from COBRA Toolbox (hongzhonglu/yeast_GEM_multi_omics_analysis), a genome-scale metabolic model of Saccharomyces cerevisiae S288C. It holds 13 reactions and 16 genes.

1. NAD diphosphatase
   H2O + NAD -> AMP + 2 H+ + NMN  (cytoplasm)
   Genes: NPY1

2. NAD kinase
   ATP + NAD -> ADP + H+ + NADP(+)  (cytoplasm)
   Genes: YEF1 or UTR1 or POS5

3. NAD nucleosidase nuclear
   H2O + NAD -> ADP-ribose + H+ + nicotinamide  (cytoplasm)
   Genes: SIR2 or HST4 or HST1 or HST3 or HST2

4. NADH kinase
   ATP + NADH -> ADP + H+ + NADPH  (cytoplasm)
   Genes: YEF1 or UTR1

5. NADH kinase mitochondrial
   ATP + NADH -> ADP + H+ + NADPH  (cytoplasm)
   Genes: YEF1 or UTR1 or POS5

6. nicotinamidase
   H2O + nicotinamide -> ammonium + nicotinate  (cytoplasm)
   Genes: PNC1

7. nicotinamide-nucleotide adenylyltransferase
   ATP + H+ + NMN -> diphosphate + NAD  (cytoplasm)
   Genes: NMA2 or NMA1

8. nicotinate-nucleotide diphosphorylase (carboxylating)
   2 H+ + PRPP + quinolinate -> CO2 + diphosphate + nicotinic acid D-ribonucleotide  (cytoplasm)
   Genes: BNA6

9. nicotinate-nucleotide adenylyltransferase
   ATP + H+ + nicotinic acid D-ribonucleotide -> deamido-NAD(+) + diphosphate  (cytoplasm)
   Genes: NMA2 or NMA1

10. NAD synthase
   ATP + deamido-NAD(+) + H2O + L-glutamine -> AMP + diphosphate + H+ + L-glutamate + NAD  (cytoplasm)
   Genes: QNS1

11. ribosylnicotinamide kinase
   ATP + nicotinamide riboside -> ADP + H+ + NMN  (cytoplasm)
   Genes: NRK1

12. nicotinamide-nucleotide adenylyltransferase
   ATP + H+ + NMN -> diphosphate + NAD  (cytoplasm)
   Genes: POF1 or NMA1

13. deamino-NAD diphosphatase
   H2O + deamido-NAD(+) -> AMP + 2 H+ + nicotinic acid D-ribonucleotide  (cytoplasm)
   Genes: NPY1
   Note: New rxns from databases curation (PR #304)

Genes: NPY1, YEF1, UTR1, POS5, SIR2, HST4, HST1, HST3, HST2, QNS1, PNC1, POF1, NMA1, NMA2, BNA6, NRK1